One subsystem of AGORA2 Salmonella enterica subsp enterica serovar Enteritidis str CDC 2010K 1725, a genome-scale metabolic model of Salmonella enterica subsp enterica serovar Enteritidis str CDC 2010K 1725, version 2.01: 9 reactions and 12 genes.

1. Acetyl Coenzyme A C-Acetyltransferase, EC 2.3.1.9
   2 Acetyl-CoA <-> Acetoacetyl-CoA + Coenzyme A  (cytosol)
   Genes: (SEEE1725_RS41535 or SEEE1725_RS43015) or (SEEE1725_RS41535 or SEEE1725_RS44755 or SEEE1725_RS43015)

2. anthranilate synthase, EC 4.1.3.27
   chorismate + L-glutamine -> anthranilate + L-glutamate + proton + Pyruvate  (cytosol)
   Genes: 886726.3.2191_2_5.peg or 886726.3.2192_1.peg

3. anthranilate phosphoribosyltransferase, EC 2.4.2.18
   anthranilate + 5-Phospho-alpha-D-ribose 1-diphosphate -> Diphosphate + N-(5-Phospho-D-ribosyl)anthranilate  (cytosol)
   Genes: 886726.3.2191_2_5.peg

4. phosphoribosylanthranilate isomerase, EC 5.3.1.24
   N-(5-Phospho-D-ribosyl)anthranilate <-> 1-(2-Carboxyphenylamino)-1-deoxy-D-ribulose 5-phosphate  (cytosol)
   Genes: 886726.3.2190_9_6.peg

5. indole-3-glycerol-phosphate synthase, EC 4.1.1.48
   1-(2-Carboxyphenylamino)-1-deoxy-D-ribulose 5-phosphate + proton -> C-(3-Indolyl)-glycerol 3-phosphate + Carbon dioxide + Water  (cytosol)
   Genes: 886726.3.2190_9_6.peg

6. tryptophan synthase (indoleglycerol phosphate), EC 4.2.1.20
   C-(3-Indolyl)-glycerol 3-phosphate + L-serine -> Glyceraldehyde 3-phosphate + Water + L-tryptophan  (cytosol)
   Genes: 886726.3.2188_10.peg or 886726.3.2189_11.peg

7. (1S,2R)-1-C-(indol-3-yl)glycerol 3-phosphate, EC 4.2.1.20
   C-(3-Indolyl)-glycerol 3-phosphate <-> Glyceraldehyde 3-phosphate + Indole  (cytosol)
   Genes: SEEE1725_RS34190 and SEEE1725_RS34195

8. tryptophan synthase (indole), EC 4.2.1.122, 4.2.1.20
   Indole + L-serine -> Water + L-tryptophan  (cytosol)
   Genes: SEEE1725_RS34190 and SEEE1725_RS34195

9. anthranilate synthase 2, EC 4.1.3.27
   chorismate + Ammonium -> anthranilate + Water + proton + Pyruvate  (cytosol)
   Genes: SEEE1725_RS34210 and SEEE1725_RS34205

Genes: SEEE1725_RS41535, SEEE1725_RS43015, SEEE1725_RS44755, 886726.3.2191_2_5.peg, 886726.3.2192_1.peg, SEEE1725_RS34210, SEEE1725_RS34205, 886726.3.2190_9_6.peg, 886726.3.2188_10.peg, 886726.3.2189_11.peg, SEEE1725_RS34190, SEEE1725_RS34195

Subsystem: Tryptophan metabolism